output_orthofinder_from_ec042 (PaulineGHG/aucomana): L-isoleucine biosynthesis I (from threonine)
Organism: an organism or community that the file does not name
5 reactions and 12 genes.

1. 2-aceto-2-hydroxy-butyrate synthase (ACETOOHBUTSYN-RXN)
   H+ + pyruvate + 2-oxobutanoate => (S)-2-aceto-2-hydroxybutanoate + CO2  (cytosol)
   Genes: (SF0072) or (SF3843) or (SF0073) or (SF3844) or (SF3790) or (SF3791)

2. ketol-acid reductoisomerase (ACETOOHBUTREDUCTOISOM-RXN)
   H+ + (S)-2-aceto-2-hydroxybutanoate + NADPH => (R)-2,3-dihydroxy-3-methylpentanoate + NADP+  (cytosol)
   Genes: SF3848

3. 2,3-Dihydroxy-3-methylvalerate dehydratase (DIHYDROXYMETVALDEHYDRAT-RXN)
   (R)-2,3-dihydroxy-3-methylpentanoate => H2O + (3S)-3-methyl-2-oxopentanoate  (cytosol)
   Genes: SF3846

4. branched-chain amino-acid aminotransferase (BRANCHED-CHAINAMINOTRANSFERILEU-RXN)
   L-isoleucine + 2-oxoglutarate <=> L-glutamate + (3S)-3-methyl-2-oxopentanoate  (cytosol)
   Genes: SF3845

5. threonine dehydratase biosynthetic (threonine deaminase) (RXN-15122)
   L-threonine => (2Z)-2-aminobut-2-enoate + H2O + H+  (cytosol)
   Genes: (SF3157) or (SF3847) or (SF3152)

Genes: SF3848, SF0072, SF3843, SF0073, SF3844, SF3790, SF3791, SF3845, SF3846, SF3157, SF3847, SF3152